Glycerolipid metabolism in an organism or community that the file does not name (part 12 of 13)
Subsystem of test (arendma/Crekapp), a genome-scale metabolic model of an organism or community that the file does not name. It holds 1638 reactions and 56 genes.

reaction | equation | compartment | EC | gene rule | PMID
triacylglycerol acylhydrolase (16:0/18:1(9Z)/18:3(5Z,9Z,12Z)) (No1) | 2.7778e-07 prot_A0A2K3E4U8 + pmet_TAGAH1601819Z1835Z9Z12Z => 1,2-Diacyl-sn-glycerol (1-hexadecanoyl,2-(9Z)-octadecenoyl, 16:0/18:1(9Z)) + H+ + pinolenic acid (18:3(5Z,9Z,12Z)) | cytosol | - | A0A2K3E4U8 | -
acyl-CoA: diacylglycerol acyltransferase (18:4(5Z,9Z,12Z,15Z)) (arm) | 1,2-Diacyl-sn-glycerol (1-hexadecanoyl,2-(9Z)-octadecenoyl, 16:0/18:1(9Z)) + coniferonyl-coa => pmet_ACOADAGAT1601819Z1845Z9Z12Z15Z | cytosol | - | A0A2K3E7S4 or R9YW17 or A8IXB2 or A8J110 or A8INZ7 or A0A2K3E0F5 | -
acyl-CoA: diacylglycerol acyltransferase (18:4(5Z,9Z,12Z,15Z)) (No1) | 0.00030193 prot_A0A2K3E7S4 + pmet_ACOADAGAT1601819Z1845Z9Z12Z15Z => Coenzyme A + Triacylglycerol (16:0/18:1(9Z)/18:4(5Z,9Z,12Z,15Z)) | cytosol | - | A0A2K3E7S4 | -
triacylglycerol acylhydrolase (16:0/18:1(9Z)/18:4(5Z,9Z,12Z,15Z)) (arm) | H2O + Triacylglycerol (16:0/18:1(9Z)/18:4(5Z,9Z,12Z,15Z)) => pmet_TAGAH1601819Z1845Z9Z12Z15Z | cytosol | - | A0A2K3E4U8 or A0A2K3DV73 or A0A2K3CX99 or A0A2K3CXJ3 or A8J056 or A0A2K3DYG4 or A0A2K3DSP4 or A0A2K3DNL2 or A0A2K3DJA9 or A0A2K3D712 or A0A2K3D710 or A0A2K3D3D3 or A0A2K3CNS0 or A0A2K3CNU4 or A0A2K3DJ66 | -
triacylglycerol acylhydrolase (16:0/18:1(9Z)/18:4(5Z,9Z,12Z,15Z)) (No1) | 2.7778e-07 prot_A0A2K3E4U8 + pmet_TAGAH1601819Z1845Z9Z12Z15Z => 1,2-Diacyl-sn-glycerol (1-hexadecanoyl,2-(9Z)-octadecenoyl, 16:0/18:1(9Z)) + coniferonic acid (18:4(5Z,9Z,12Z,15Z)) | cytosol | - | A0A2K3E4U8 | -
1,2-diacyl-sn-glycerol acylhydrolase (16:0/18:1(9Z)) (arm) | 1,2-Diacyl-sn-glycerol (1-hexadecanoyl,2-(9Z)-octadecenoyl, 16:0/18:1(9Z)) + H2O => pmet_DAGAH1601819Z | cytosol | - | A0A2K3E4U8 or A0A2K3DV73 or A0A2K3CX99 or A0A2K3CXJ3 or A8J056 or A0A2K3DYG4 or A0A2K3DSP4 or A0A2K3DNL2 or A0A2K3DJA9 or A0A2K3D712 or A0A2K3D710 or A0A2K3D3D3 or A0A2K3CNS0 or A0A2K3CNU4 or A0A2K3DJ66 | -
1,2-diacyl-sn-glycerol acylhydrolase (16:0/18:1(9Z)) (No1) | 2.7778e-07 prot_A0A2K3E4U8 + pmet_DAGAH1601819Z => H+ + 1-monoacylglycerol (16:0) + octadecenoate (18:1(9Z)) | cytosol | - | A0A2K3E4U8 | -
1,2-diacyl-sn-glycerol acylhydrolase (16:0/18:1(9Z)) (No2) | 2.7778e-07 prot_A0A2K3DV73 + pmet_DAGAH1601819Z => H+ + 1-monoacylglycerol (16:0) + octadecenoate (18:1(9Z)) | cytosol | - | A0A2K3DV73 | -
1,2-diacyl-sn-glycerol acylhydrolase (16:0/18:1(9Z)) (No3) | 2.7778e-07 prot_A0A2K3CX99 + pmet_DAGAH1601819Z => H+ + 1-monoacylglycerol (16:0) + octadecenoate (18:1(9Z)) | cytosol | - | A0A2K3CX99 | -
1,2-diacyl-sn-glycerol acylhydrolase (16:0/18:1(9Z)) (No4) | 2.7778e-07 prot_A0A2K3CXJ3 + pmet_DAGAH1601819Z => H+ + 1-monoacylglycerol (16:0) + octadecenoate (18:1(9Z)) | cytosol | - | A0A2K3CXJ3 | -
1,2-diacyl-sn-glycerol acylhydrolase (16:0/18:1(9Z)) (No5) | 2.7778e-07 prot_A8J056 + pmet_DAGAH1601819Z => H+ + 1-monoacylglycerol (16:0) + octadecenoate (18:1(9Z)) | cytosol | - | A8J056 | -
1,2-diacyl-sn-glycerol acylhydrolase (16:0/18:1(9Z)) (No6) | 2.7778e-07 prot_A0A2K3DYG4 + pmet_DAGAH1601819Z => H+ + 1-monoacylglycerol (16:0) + octadecenoate (18:1(9Z)) | cytosol | - | A0A2K3DYG4 | -
1,2-diacyl-sn-glycerol acylhydrolase (16:0/18:1(9Z)) (No7) | 2.7778e-07 prot_A0A2K3DSP4 + pmet_DAGAH1601819Z => H+ + 1-monoacylglycerol (16:0) + octadecenoate (18:1(9Z)) | cytosol | - | A0A2K3DSP4 | -
1,2-diacyl-sn-glycerol acylhydrolase (16:0/18:1(9Z)) (No8) | 2.7778e-07 prot_A0A2K3DNL2 + pmet_DAGAH1601819Z => H+ + 1-monoacylglycerol (16:0) + octadecenoate (18:1(9Z)) | cytosol | - | A0A2K3DNL2 | -
1,2-diacyl-sn-glycerol acylhydrolase (16:0/18:1(9Z)) (No9) | 2.7778e-07 prot_A0A2K3DJA9 + pmet_DAGAH1601819Z => H+ + 1-monoacylglycerol (16:0) + octadecenoate (18:1(9Z)) | cytosol | - | A0A2K3DJA9 | -
1,2-diacyl-sn-glycerol acylhydrolase (16:0/18:1(9Z)) (No10) | 2.7778e-07 prot_A0A2K3D712 + pmet_DAGAH1601819Z => H+ + 1-monoacylglycerol (16:0) + octadecenoate (18:1(9Z)) | cytosol | - | A0A2K3D712 | -
1,2-diacyl-sn-glycerol acylhydrolase (16:0/18:1(9Z)) (No11) | 2.7778e-07 prot_A0A2K3D710 + pmet_DAGAH1601819Z => H+ + 1-monoacylglycerol (16:0) + octadecenoate (18:1(9Z)) | cytosol | - | A0A2K3D710 | -
1,2-diacyl-sn-glycerol acylhydrolase (16:0/18:1(9Z)) (No12) | 2.7778e-07 prot_A0A2K3D3D3 + pmet_DAGAH1601819Z => H+ + 1-monoacylglycerol (16:0) + octadecenoate (18:1(9Z)) | cytosol | - | A0A2K3D3D3 | -
1,2-diacyl-sn-glycerol acylhydrolase (16:0/18:1(9Z)) (No13) | 2.7778e-07 prot_A0A2K3CNS0 + pmet_DAGAH1601819Z => H+ + 1-monoacylglycerol (16:0) + octadecenoate (18:1(9Z)) | cytosol | - | A0A2K3CNS0 | -
1,2-diacyl-sn-glycerol acylhydrolase (16:0/18:1(9Z)) (No14) | 2.7778e-07 prot_A0A2K3CNU4 + pmet_DAGAH1601819Z => H+ + 1-monoacylglycerol (16:0) + octadecenoate (18:1(9Z)) | cytosol | - | A0A2K3CNU4 | -
1,2-diacyl-sn-glycerol acylhydrolase (16:0/18:1(9Z)) (No15) | 2.7778e-07 prot_A0A2K3DJ66 + pmet_DAGAH1601819Z => H+ + 1-monoacylglycerol (16:0) + octadecenoate (18:1(9Z)) | cytosol | - | A0A2K3DJ66 | -
diacylglycerol kinase (16:0/18:1(9Z)) (arm) | 1,2-Diacyl-sn-glycerol (1-hexadecanoyl,2-(9Z)-octadecenoyl, 16:0/18:1(9Z)) + ATP => pmet_DAGK1601819Z | cytosol | - | A0A2K3DIF0 or A0A2K3DJB5 | -
diacylglycerol kinase (16:0/18:1(9Z)) (No1) | 1.2077e-05 prot_A0A2K3DIF0 + pmet_DAGK1601819Z => ADP + H+ + 1-hexadecanoyl,2-(9Z)-octadecenoyl-sn-glycerol 3-phosphate | cytosol | - | A0A2K3DIF0 | -
diacylglycerol kinase (16:0/18:1(9Z)) (No2) | 1.2077e-05 prot_A0A2K3DJB5 + pmet_DAGK1601819Z => ADP + H+ + 1-hexadecanoyl,2-(9Z)-octadecenoyl-sn-glycerol 3-phosphate | cytosol | - | A0A2K3DJB5 | -
triacylglycerol acylhydrolase (16:0/18:1(9Z)/18:4(5Z,9Z,12Z,15Z)) (No2) | 2.7778e-07 prot_A0A2K3DV73 + pmet_TAGAH1601819Z1845Z9Z12Z15Z => 1,2-Diacyl-sn-glycerol (1-hexadecanoyl,2-(9Z)-octadecenoyl, 16:0/18:1(9Z)) + coniferonic acid (18:4(5Z,9Z,12Z,15Z)) | cytosol | - | A0A2K3DV73 | -
triacylglycerol acylhydrolase (16:0/18:1(9Z)/18:4(5Z,9Z,12Z,15Z)) (No3) | 2.7778e-07 prot_A0A2K3CX99 + pmet_TAGAH1601819Z1845Z9Z12Z15Z => 1,2-Diacyl-sn-glycerol (1-hexadecanoyl,2-(9Z)-octadecenoyl, 16:0/18:1(9Z)) + coniferonic acid (18:4(5Z,9Z,12Z,15Z)) | cytosol | - | A0A2K3CX99 | -
triacylglycerol acylhydrolase (16:0/18:1(9Z)/18:4(5Z,9Z,12Z,15Z)) (No4) | 2.7778e-07 prot_A0A2K3CXJ3 + pmet_TAGAH1601819Z1845Z9Z12Z15Z => 1,2-Diacyl-sn-glycerol (1-hexadecanoyl,2-(9Z)-octadecenoyl, 16:0/18:1(9Z)) + coniferonic acid (18:4(5Z,9Z,12Z,15Z)) | cytosol | - | A0A2K3CXJ3 | -
triacylglycerol acylhydrolase (16:0/18:1(9Z)/18:4(5Z,9Z,12Z,15Z)) (No5) | 2.7778e-07 prot_A8J056 + pmet_TAGAH1601819Z1845Z9Z12Z15Z => 1,2-Diacyl-sn-glycerol (1-hexadecanoyl,2-(9Z)-octadecenoyl, 16:0/18:1(9Z)) + coniferonic acid (18:4(5Z,9Z,12Z,15Z)) | cytosol | - | A8J056 | -
triacylglycerol acylhydrolase (16:0/18:1(9Z)/18:4(5Z,9Z,12Z,15Z)) (No6) | 2.7778e-07 prot_A0A2K3DYG4 + pmet_TAGAH1601819Z1845Z9Z12Z15Z => 1,2-Diacyl-sn-glycerol (1-hexadecanoyl,2-(9Z)-octadecenoyl, 16:0/18:1(9Z)) + coniferonic acid (18:4(5Z,9Z,12Z,15Z)) | cytosol | - | A0A2K3DYG4 | -
triacylglycerol acylhydrolase (16:0/18:1(9Z)/18:4(5Z,9Z,12Z,15Z)) (No7) | 2.7778e-07 prot_A0A2K3DSP4 + pmet_TAGAH1601819Z1845Z9Z12Z15Z => 1,2-Diacyl-sn-glycerol (1-hexadecanoyl,2-(9Z)-octadecenoyl, 16:0/18:1(9Z)) + coniferonic acid (18:4(5Z,9Z,12Z,15Z)) | cytosol | - | A0A2K3DSP4 | -
triacylglycerol acylhydrolase (16:0/18:1(9Z)/18:4(5Z,9Z,12Z,15Z)) (No8) | 2.7778e-07 prot_A0A2K3DNL2 + pmet_TAGAH1601819Z1845Z9Z12Z15Z => 1,2-Diacyl-sn-glycerol (1-hexadecanoyl,2-(9Z)-octadecenoyl, 16:0/18:1(9Z)) + coniferonic acid (18:4(5Z,9Z,12Z,15Z)) | cytosol | - | A0A2K3DNL2 | -
triacylglycerol acylhydrolase (16:0/18:1(9Z)/18:4(5Z,9Z,12Z,15Z)) (No9) | 2.7778e-07 prot_A0A2K3DJA9 + pmet_TAGAH1601819Z1845Z9Z12Z15Z => 1,2-Diacyl-sn-glycerol (1-hexadecanoyl,2-(9Z)-octadecenoyl, 16:0/18:1(9Z)) + coniferonic acid (18:4(5Z,9Z,12Z,15Z)) | cytosol | - | A0A2K3DJA9 | -
triacylglycerol acylhydrolase (16:0/18:1(9Z)/18:4(5Z,9Z,12Z,15Z)) (No10) | 2.7778e-07 prot_A0A2K3D712 + pmet_TAGAH1601819Z1845Z9Z12Z15Z => 1,2-Diacyl-sn-glycerol (1-hexadecanoyl,2-(9Z)-octadecenoyl, 16:0/18:1(9Z)) + coniferonic acid (18:4(5Z,9Z,12Z,15Z)) | cytosol | - | A0A2K3D712 | -
triacylglycerol acylhydrolase (16:0/18:1(9Z)/18:4(5Z,9Z,12Z,15Z)) (No11) | 2.7778e-07 prot_A0A2K3D710 + pmet_TAGAH1601819Z1845Z9Z12Z15Z => 1,2-Diacyl-sn-glycerol (1-hexadecanoyl,2-(9Z)-octadecenoyl, 16:0/18:1(9Z)) + coniferonic acid (18:4(5Z,9Z,12Z,15Z)) | cytosol | - | A0A2K3D710 | -
triacylglycerol acylhydrolase (16:0/18:1(9Z)/18:4(5Z,9Z,12Z,15Z)) (No12) | 2.7778e-07 prot_A0A2K3D3D3 + pmet_TAGAH1601819Z1845Z9Z12Z15Z => 1,2-Diacyl-sn-glycerol (1-hexadecanoyl,2-(9Z)-octadecenoyl, 16:0/18:1(9Z)) + coniferonic acid (18:4(5Z,9Z,12Z,15Z)) | cytosol | - | A0A2K3D3D3 | -
triacylglycerol acylhydrolase (16:0/18:1(9Z)/18:4(5Z,9Z,12Z,15Z)) (No13) | 2.7778e-07 prot_A0A2K3CNS0 + pmet_TAGAH1601819Z1845Z9Z12Z15Z => 1,2-Diacyl-sn-glycerol (1-hexadecanoyl,2-(9Z)-octadecenoyl, 16:0/18:1(9Z)) + coniferonic acid (18:4(5Z,9Z,12Z,15Z)) | cytosol | - | A0A2K3CNS0 | -
triacylglycerol acylhydrolase (16:0/18:1(9Z)/18:4(5Z,9Z,12Z,15Z)) (No14) | 2.7778e-07 prot_A0A2K3CNU4 + pmet_TAGAH1601819Z1845Z9Z12Z15Z => 1,2-Diacyl-sn-glycerol (1-hexadecanoyl,2-(9Z)-octadecenoyl, 16:0/18:1(9Z)) + coniferonic acid (18:4(5Z,9Z,12Z,15Z)) | cytosol | - | A0A2K3CNU4 | -
triacylglycerol acylhydrolase (16:0/18:1(9Z)/18:4(5Z,9Z,12Z,15Z)) (No15) | 2.7778e-07 prot_A0A2K3DJ66 + pmet_TAGAH1601819Z1845Z9Z12Z15Z => 1,2-Diacyl-sn-glycerol (1-hexadecanoyl,2-(9Z)-octadecenoyl, 16:0/18:1(9Z)) + coniferonic acid (18:4(5Z,9Z,12Z,15Z)) | cytosol | - | A0A2K3DJ66 | -
acyl-CoA: diacylglycerol acyltransferase (18:4(5Z,9Z,12Z,15Z)) (No2) | 7.1408e-08 prot_R9YW17 + pmet_ACOADAGAT1601819Z1845Z9Z12Z15Z => Coenzyme A + Triacylglycerol (16:0/18:1(9Z)/18:4(5Z,9Z,12Z,15Z)) | cytosol | - | R9YW17 | -
acyl-CoA: diacylglycerol acyltransferase (18:4(5Z,9Z,12Z,15Z)) (No3) | 7.1408e-08 prot_A8IXB2 + pmet_ACOADAGAT1601819Z1845Z9Z12Z15Z => Coenzyme A + Triacylglycerol (16:0/18:1(9Z)/18:4(5Z,9Z,12Z,15Z)) | cytosol | - | A8IXB2 | -
acyl-CoA: diacylglycerol acyltransferase (18:4(5Z,9Z,12Z,15Z)) (No4) | 7.1408e-08 prot_A8J110 + pmet_ACOADAGAT1601819Z1845Z9Z12Z15Z => Coenzyme A + Triacylglycerol (16:0/18:1(9Z)/18:4(5Z,9Z,12Z,15Z)) | cytosol | - | A8J110 | -
acyl-CoA: diacylglycerol acyltransferase (18:4(5Z,9Z,12Z,15Z)) (No5) | 7.1408e-08 prot_A8INZ7 + pmet_ACOADAGAT1601819Z1845Z9Z12Z15Z => Coenzyme A + Triacylglycerol (16:0/18:1(9Z)/18:4(5Z,9Z,12Z,15Z)) | cytosol | - | A8INZ7 | -
acyl-CoA: diacylglycerol acyltransferase (18:4(5Z,9Z,12Z,15Z)) (No6) | 7.1408e-08 prot_A0A2K3E0F5 + pmet_ACOADAGAT1601819Z1845Z9Z12Z15Z => Coenzyme A + Triacylglycerol (16:0/18:1(9Z)/18:4(5Z,9Z,12Z,15Z)) | cytosol | - | A0A2K3E0F5 | -
triacylglycerol acylhydrolase (16:0/18:1(9Z)/18:3(5Z,9Z,12Z)) (No2) | 2.7778e-07 prot_A0A2K3DV73 + pmet_TAGAH1601819Z1835Z9Z12Z => 1,2-Diacyl-sn-glycerol (1-hexadecanoyl,2-(9Z)-octadecenoyl, 16:0/18:1(9Z)) + H+ + pinolenic acid (18:3(5Z,9Z,12Z)) | cytosol | - | A0A2K3DV73 | -
triacylglycerol acylhydrolase (16:0/18:1(9Z)/18:3(5Z,9Z,12Z)) (No3) | 2.7778e-07 prot_A0A2K3CX99 + pmet_TAGAH1601819Z1835Z9Z12Z => 1,2-Diacyl-sn-glycerol (1-hexadecanoyl,2-(9Z)-octadecenoyl, 16:0/18:1(9Z)) + H+ + pinolenic acid (18:3(5Z,9Z,12Z)) | cytosol | - | A0A2K3CX99 | -
triacylglycerol acylhydrolase (16:0/18:1(9Z)/18:3(5Z,9Z,12Z)) (No4) | 2.7778e-07 prot_A0A2K3CXJ3 + pmet_TAGAH1601819Z1835Z9Z12Z => 1,2-Diacyl-sn-glycerol (1-hexadecanoyl,2-(9Z)-octadecenoyl, 16:0/18:1(9Z)) + H+ + pinolenic acid (18:3(5Z,9Z,12Z)) | cytosol | - | A0A2K3CXJ3 | -
triacylglycerol acylhydrolase (16:0/18:1(9Z)/18:3(5Z,9Z,12Z)) (No5) | 2.7778e-07 prot_A8J056 + pmet_TAGAH1601819Z1835Z9Z12Z => 1,2-Diacyl-sn-glycerol (1-hexadecanoyl,2-(9Z)-octadecenoyl, 16:0/18:1(9Z)) + H+ + pinolenic acid (18:3(5Z,9Z,12Z)) | cytosol | - | A8J056 | -
triacylglycerol acylhydrolase (16:0/18:1(9Z)/18:3(5Z,9Z,12Z)) (No6) | 2.7778e-07 prot_A0A2K3DYG4 + pmet_TAGAH1601819Z1835Z9Z12Z => 1,2-Diacyl-sn-glycerol (1-hexadecanoyl,2-(9Z)-octadecenoyl, 16:0/18:1(9Z)) + H+ + pinolenic acid (18:3(5Z,9Z,12Z)) | cytosol | - | A0A2K3DYG4 | -
triacylglycerol acylhydrolase (16:0/18:1(9Z)/18:3(5Z,9Z,12Z)) (No7) | 2.7778e-07 prot_A0A2K3DSP4 + pmet_TAGAH1601819Z1835Z9Z12Z => 1,2-Diacyl-sn-glycerol (1-hexadecanoyl,2-(9Z)-octadecenoyl, 16:0/18:1(9Z)) + H+ + pinolenic acid (18:3(5Z,9Z,12Z)) | cytosol | - | A0A2K3DSP4 | -
triacylglycerol acylhydrolase (16:0/18:1(9Z)/18:3(5Z,9Z,12Z)) (No8) | 2.7778e-07 prot_A0A2K3DNL2 + pmet_TAGAH1601819Z1835Z9Z12Z => 1,2-Diacyl-sn-glycerol (1-hexadecanoyl,2-(9Z)-octadecenoyl, 16:0/18:1(9Z)) + H+ + pinolenic acid (18:3(5Z,9Z,12Z)) | cytosol | - | A0A2K3DNL2 | -
triacylglycerol acylhydrolase (16:0/18:1(9Z)/18:3(5Z,9Z,12Z)) (No9) | 2.7778e-07 prot_A0A2K3DJA9 + pmet_TAGAH1601819Z1835Z9Z12Z => 1,2-Diacyl-sn-glycerol (1-hexadecanoyl,2-(9Z)-octadecenoyl, 16:0/18:1(9Z)) + H+ + pinolenic acid (18:3(5Z,9Z,12Z)) | cytosol | - | A0A2K3DJA9 | -
triacylglycerol acylhydrolase (16:0/18:1(9Z)/18:3(5Z,9Z,12Z)) (No10) | 2.7778e-07 prot_A0A2K3D712 + pmet_TAGAH1601819Z1835Z9Z12Z => 1,2-Diacyl-sn-glycerol (1-hexadecanoyl,2-(9Z)-octadecenoyl, 16:0/18:1(9Z)) + H+ + pinolenic acid (18:3(5Z,9Z,12Z)) | cytosol | - | A0A2K3D712 | -
triacylglycerol acylhydrolase (16:0/18:1(9Z)/18:3(5Z,9Z,12Z)) (No11) | 2.7778e-07 prot_A0A2K3D710 + pmet_TAGAH1601819Z1835Z9Z12Z => 1,2-Diacyl-sn-glycerol (1-hexadecanoyl,2-(9Z)-octadecenoyl, 16:0/18:1(9Z)) + H+ + pinolenic acid (18:3(5Z,9Z,12Z)) | cytosol | - | A0A2K3D710 | -
triacylglycerol acylhydrolase (16:0/18:1(9Z)/18:3(5Z,9Z,12Z)) (No12) | 2.7778e-07 prot_A0A2K3D3D3 + pmet_TAGAH1601819Z1835Z9Z12Z => 1,2-Diacyl-sn-glycerol (1-hexadecanoyl,2-(9Z)-octadecenoyl, 16:0/18:1(9Z)) + H+ + pinolenic acid (18:3(5Z,9Z,12Z)) | cytosol | - | A0A2K3D3D3 | -
triacylglycerol acylhydrolase (16:0/18:1(9Z)/18:3(5Z,9Z,12Z)) (No13) | 2.7778e-07 prot_A0A2K3CNS0 + pmet_TAGAH1601819Z1835Z9Z12Z => 1,2-Diacyl-sn-glycerol (1-hexadecanoyl,2-(9Z)-octadecenoyl, 16:0/18:1(9Z)) + H+ + pinolenic acid (18:3(5Z,9Z,12Z)) | cytosol | - | A0A2K3CNS0 | -
triacylglycerol acylhydrolase (16:0/18:1(9Z)/18:3(5Z,9Z,12Z)) (No14) | 2.7778e-07 prot_A0A2K3CNU4 + pmet_TAGAH1601819Z1835Z9Z12Z => 1,2-Diacyl-sn-glycerol (1-hexadecanoyl,2-(9Z)-octadecenoyl, 16:0/18:1(9Z)) + H+ + pinolenic acid (18:3(5Z,9Z,12Z)) | cytosol | - | A0A2K3CNU4 | -
triacylglycerol acylhydrolase (16:0/18:1(9Z)/18:3(5Z,9Z,12Z)) (No15) | 2.7778e-07 prot_A0A2K3DJ66 + pmet_TAGAH1601819Z1835Z9Z12Z => 1,2-Diacyl-sn-glycerol (1-hexadecanoyl,2-(9Z)-octadecenoyl, 16:0/18:1(9Z)) + H+ + pinolenic acid (18:3(5Z,9Z,12Z)) | cytosol | - | A0A2K3DJ66 | -
acyl-CoA: diacylglycerol acyltransferase (18:3(5Z,9Z,12Z)) (No2) | 7.1408e-08 prot_R9YW17 + pmet_ACOADAGAT1601819Z1835Z9Z12Z => Coenzyme A + Triacylglycerol (16:0/18:1(9Z)/18:3(5Z,9Z,12Z)) | cytosol | - | R9YW17 | -
acyl-CoA: diacylglycerol acyltransferase (18:3(5Z,9Z,12Z)) (No3) | 7.1408e-08 prot_A8IXB2 + pmet_ACOADAGAT1601819Z1835Z9Z12Z => Coenzyme A + Triacylglycerol (16:0/18:1(9Z)/18:3(5Z,9Z,12Z)) | cytosol | - | A8IXB2 | -
acyl-CoA: diacylglycerol acyltransferase (18:3(5Z,9Z,12Z)) (No4) | 7.1408e-08 prot_A8J110 + pmet_ACOADAGAT1601819Z1835Z9Z12Z => Coenzyme A + Triacylglycerol (16:0/18:1(9Z)/18:3(5Z,9Z,12Z)) | cytosol | - | A8J110 | -
acyl-CoA: diacylglycerol acyltransferase (18:3(5Z,9Z,12Z)) (No5) | 7.1408e-08 prot_A8INZ7 + pmet_ACOADAGAT1601819Z1835Z9Z12Z => Coenzyme A + Triacylglycerol (16:0/18:1(9Z)/18:3(5Z,9Z,12Z)) | cytosol | - | A8INZ7 | -
acyl-CoA: diacylglycerol acyltransferase (18:3(5Z,9Z,12Z)) (No6) | 7.1408e-08 prot_A0A2K3E0F5 + pmet_ACOADAGAT1601819Z1835Z9Z12Z => Coenzyme A + Triacylglycerol (16:0/18:1(9Z)/18:3(5Z,9Z,12Z)) | cytosol | - | A0A2K3E0F5 | -
triacylglycerol acylhydrolase (16:0/18:1(9Z)/18:0) (No2) | 2.7778e-07 prot_A0A2K3DV73 + pmet_TAGAH1601819Z180 => 1,2-Diacyl-sn-glycerol (1-hexadecanoyl,2-(9Z)-octadecenoyl, 16:0/18:1(9Z)) + H+ + octadecanoate (n-C18:0) | cytosol | - | A0A2K3DV73 | -
triacylglycerol acylhydrolase (16:0/18:1(9Z)/18:0) (No3) | 2.7778e-07 prot_A0A2K3CX99 + pmet_TAGAH1601819Z180 => 1,2-Diacyl-sn-glycerol (1-hexadecanoyl,2-(9Z)-octadecenoyl, 16:0/18:1(9Z)) + H+ + octadecanoate (n-C18:0) | cytosol | - | A0A2K3CX99 | -
triacylglycerol acylhydrolase (16:0/18:1(9Z)/18:0) (No4) | 2.7778e-07 prot_A0A2K3CXJ3 + pmet_TAGAH1601819Z180 => 1,2-Diacyl-sn-glycerol (1-hexadecanoyl,2-(9Z)-octadecenoyl, 16:0/18:1(9Z)) + H+ + octadecanoate (n-C18:0) | cytosol | - | A0A2K3CXJ3 | -
triacylglycerol acylhydrolase (16:0/18:1(9Z)/18:0) (No5) | 2.7778e-07 prot_A8J056 + pmet_TAGAH1601819Z180 => 1,2-Diacyl-sn-glycerol (1-hexadecanoyl,2-(9Z)-octadecenoyl, 16:0/18:1(9Z)) + H+ + octadecanoate (n-C18:0) | cytosol | - | A8J056 | -
triacylglycerol acylhydrolase (16:0/18:1(9Z)/18:0) (No6) | 2.7778e-07 prot_A0A2K3DYG4 + pmet_TAGAH1601819Z180 => 1,2-Diacyl-sn-glycerol (1-hexadecanoyl,2-(9Z)-octadecenoyl, 16:0/18:1(9Z)) + H+ + octadecanoate (n-C18:0) | cytosol | - | A0A2K3DYG4 | -
triacylglycerol acylhydrolase (16:0/18:1(9Z)/18:0) (No7) | 2.7778e-07 prot_A0A2K3DSP4 + pmet_TAGAH1601819Z180 => 1,2-Diacyl-sn-glycerol (1-hexadecanoyl,2-(9Z)-octadecenoyl, 16:0/18:1(9Z)) + H+ + octadecanoate (n-C18:0) | cytosol | - | A0A2K3DSP4 | -
triacylglycerol acylhydrolase (16:0/18:1(9Z)/18:0) (No8) | 2.7778e-07 prot_A0A2K3DNL2 + pmet_TAGAH1601819Z180 => 1,2-Diacyl-sn-glycerol (1-hexadecanoyl,2-(9Z)-octadecenoyl, 16:0/18:1(9Z)) + H+ + octadecanoate (n-C18:0) | cytosol | - | A0A2K3DNL2 | -
triacylglycerol acylhydrolase (16:0/18:1(9Z)/18:0) (No9) | 2.7778e-07 prot_A0A2K3DJA9 + pmet_TAGAH1601819Z180 => 1,2-Diacyl-sn-glycerol (1-hexadecanoyl,2-(9Z)-octadecenoyl, 16:0/18:1(9Z)) + H+ + octadecanoate (n-C18:0) | cytosol | - | A0A2K3DJA9 | -
triacylglycerol acylhydrolase (16:0/18:1(9Z)/18:0) (No10) | 2.7778e-07 prot_A0A2K3D712 + pmet_TAGAH1601819Z180 => 1,2-Diacyl-sn-glycerol (1-hexadecanoyl,2-(9Z)-octadecenoyl, 16:0/18:1(9Z)) + H+ + octadecanoate (n-C18:0) | cytosol | - | A0A2K3D712 | -
triacylglycerol acylhydrolase (16:0/18:1(9Z)/18:0) (No11) | 2.7778e-07 prot_A0A2K3D710 + pmet_TAGAH1601819Z180 => 1,2-Diacyl-sn-glycerol (1-hexadecanoyl,2-(9Z)-octadecenoyl, 16:0/18:1(9Z)) + H+ + octadecanoate (n-C18:0) | cytosol | - | A0A2K3D710 | -
triacylglycerol acylhydrolase (16:0/18:1(9Z)/18:0) (No12) | 2.7778e-07 prot_A0A2K3D3D3 + pmet_TAGAH1601819Z180 => 1,2-Diacyl-sn-glycerol (1-hexadecanoyl,2-(9Z)-octadecenoyl, 16:0/18:1(9Z)) + H+ + octadecanoate (n-C18:0) | cytosol | - | A0A2K3D3D3 | -
triacylglycerol acylhydrolase (16:0/18:1(9Z)/18:0) (No13) | 2.7778e-07 prot_A0A2K3CNS0 + pmet_TAGAH1601819Z180 => 1,2-Diacyl-sn-glycerol (1-hexadecanoyl,2-(9Z)-octadecenoyl, 16:0/18:1(9Z)) + H+ + octadecanoate (n-C18:0) | cytosol | - | A0A2K3CNS0 | -
triacylglycerol acylhydrolase (16:0/18:1(9Z)/18:0) (No14) | 2.7778e-07 prot_A0A2K3CNU4 + pmet_TAGAH1601819Z180 => 1,2-Diacyl-sn-glycerol (1-hexadecanoyl,2-(9Z)-octadecenoyl, 16:0/18:1(9Z)) + H+ + octadecanoate (n-C18:0) | cytosol | - | A0A2K3CNU4 | -
triacylglycerol acylhydrolase (16:0/18:1(9Z)/18:0) (No15) | 2.7778e-07 prot_A0A2K3DJ66 + pmet_TAGAH1601819Z180 => 1,2-Diacyl-sn-glycerol (1-hexadecanoyl,2-(9Z)-octadecenoyl, 16:0/18:1(9Z)) + H+ + octadecanoate (n-C18:0) | cytosol | - | A0A2K3DJ66 | -
acyl-CoA: diacylglycerol acyltransferase (18:0) (No2) | 7.1408e-08 prot_R9YW17 + pmet_ACOADAGAT1601819Z180 => Coenzyme A + Triacylglycerol (16:0/18:1(9Z)/18:0) | cytosol | - | R9YW17 | -
acyl-CoA: diacylglycerol acyltransferase (18:0) (No3) | 7.1408e-08 prot_A8IXB2 + pmet_ACOADAGAT1601819Z180 => Coenzyme A + Triacylglycerol (16:0/18:1(9Z)/18:0) | cytosol | - | A8IXB2 | -
acyl-CoA: diacylglycerol acyltransferase (18:0) (No4) | 7.1408e-08 prot_A8J110 + pmet_ACOADAGAT1601819Z180 => Coenzyme A + Triacylglycerol (16:0/18:1(9Z)/18:0) | cytosol | - | A8J110 | -
acyl-CoA: diacylglycerol acyltransferase (18:0) (No5) | 7.1408e-08 prot_A8INZ7 + pmet_ACOADAGAT1601819Z180 => Coenzyme A + Triacylglycerol (16:0/18:1(9Z)/18:0) | cytosol | - | A8INZ7 | -
acyl-CoA: diacylglycerol acyltransferase (18:0) (No6) | 7.1408e-08 prot_A0A2K3E0F5 + pmet_ACOADAGAT1601819Z180 => Coenzyme A + Triacylglycerol (16:0/18:1(9Z)/18:0) | cytosol | - | A0A2K3E0F5 | -
glycerol-3-phosphate: acyl-coa acyltransferase (18:0) (No1) | Glycerol 3-phosphate + octadecanoyl-coa + 0.0030259 prot_H9CTH0 => 1-octadecanoyl-sn-glycerol 3-phosphate + Coenzyme A | cytosol | - | H9CTH0 | -
1,2-diacyl-sn-glycerol acylhydrolase (18:0/18:1(9Z)) (No2) | 2.7778e-07 prot_A0A2K3DV73 + pmet_DAGAH1801819Z => H+ + 1-monoacylglycerol (18:0) + octadecenoate (18:1(9Z)) | cytosol | - | A0A2K3DV73 | -
1,2-diacyl-sn-glycerol acylhydrolase (18:0/18:1(9Z)) (No3) | 2.7778e-07 prot_A0A2K3CX99 + pmet_DAGAH1801819Z => H+ + 1-monoacylglycerol (18:0) + octadecenoate (18:1(9Z)) | cytosol | - | A0A2K3CX99 | -
1,2-diacyl-sn-glycerol acylhydrolase (18:0/18:1(9Z)) (No4) | 2.7778e-07 prot_A0A2K3CXJ3 + pmet_DAGAH1801819Z => H+ + 1-monoacylglycerol (18:0) + octadecenoate (18:1(9Z)) | cytosol | - | A0A2K3CXJ3 | -
1,2-diacyl-sn-glycerol acylhydrolase (18:0/18:1(9Z)) (No5) | 2.7778e-07 prot_A8J056 + pmet_DAGAH1801819Z => H+ + 1-monoacylglycerol (18:0) + octadecenoate (18:1(9Z)) | cytosol | - | A8J056 | -
1,2-diacyl-sn-glycerol acylhydrolase (18:0/18:1(9Z)) (No6) | 2.7778e-07 prot_A0A2K3DYG4 + pmet_DAGAH1801819Z => H+ + 1-monoacylglycerol (18:0) + octadecenoate (18:1(9Z)) | cytosol | - | A0A2K3DYG4 | -
1,2-diacyl-sn-glycerol acylhydrolase (18:0/18:1(9Z)) (No7) | 2.7778e-07 prot_A0A2K3DSP4 + pmet_DAGAH1801819Z => H+ + 1-monoacylglycerol (18:0) + octadecenoate (18:1(9Z)) | cytosol | - | A0A2K3DSP4 | -
1,2-diacyl-sn-glycerol acylhydrolase (18:0/18:1(9Z)) (No8) | 2.7778e-07 prot_A0A2K3DNL2 + pmet_DAGAH1801819Z => H+ + 1-monoacylglycerol (18:0) + octadecenoate (18:1(9Z)) | cytosol | - | A0A2K3DNL2 | -
1,2-diacyl-sn-glycerol acylhydrolase (18:0/18:1(9Z)) (No9) | 2.7778e-07 prot_A0A2K3DJA9 + pmet_DAGAH1801819Z => H+ + 1-monoacylglycerol (18:0) + octadecenoate (18:1(9Z)) | cytosol | - | A0A2K3DJA9 | -
1,2-diacyl-sn-glycerol acylhydrolase (18:0/18:1(9Z)) (No10) | 2.7778e-07 prot_A0A2K3D712 + pmet_DAGAH1801819Z => H+ + 1-monoacylglycerol (18:0) + octadecenoate (18:1(9Z)) | cytosol | - | A0A2K3D712 | -
1,2-diacyl-sn-glycerol acylhydrolase (18:0/18:1(9Z)) (No11) | 2.7778e-07 prot_A0A2K3D710 + pmet_DAGAH1801819Z => H+ + 1-monoacylglycerol (18:0) + octadecenoate (18:1(9Z)) | cytosol | - | A0A2K3D710 | -
1,2-diacyl-sn-glycerol acylhydrolase (18:0/18:1(9Z)) (No12) | 2.7778e-07 prot_A0A2K3D3D3 + pmet_DAGAH1801819Z => H+ + 1-monoacylglycerol (18:0) + octadecenoate (18:1(9Z)) | cytosol | - | A0A2K3D3D3 | -
1,2-diacyl-sn-glycerol acylhydrolase (18:0/18:1(9Z)) (No13) | 2.7778e-07 prot_A0A2K3CNS0 + pmet_DAGAH1801819Z => H+ + 1-monoacylglycerol (18:0) + octadecenoate (18:1(9Z)) | cytosol | - | A0A2K3CNS0 | -
1,2-diacyl-sn-glycerol acylhydrolase (18:0/18:1(9Z)) (No14) | 2.7778e-07 prot_A0A2K3CNU4 + pmet_DAGAH1801819Z => H+ + 1-monoacylglycerol (18:0) + octadecenoate (18:1(9Z)) | cytosol | - | A0A2K3CNU4 | -
1,2-diacyl-sn-glycerol acylhydrolase (18:0/18:1(9Z)) (No15) | 2.7778e-07 prot_A0A2K3DJ66 + pmet_DAGAH1801819Z => H+ + 1-monoacylglycerol (18:0) + octadecenoate (18:1(9Z)) | cytosol | - | A0A2K3DJ66 | -
diacylglycerol kinase (18:0/18:1(9Z)) (arm) | 1,2-Diacyl-sn-glycerol (1-octadecanoyl,2-(9Z)-octadecenoyl, 18:0/18:1(9Z)) + ATP => pmet_DAGK1801819Z | cytosol | - | A0A2K3DIF0 or A0A2K3DJB5 | -
diacylglycerol kinase (18:0/18:1(9Z)) (No1) | 1.2077e-05 prot_A0A2K3DIF0 + pmet_DAGK1801819Z => ADP + H+ + 1-octadecanoyl,2-(9Z)-octadecenoyl-sn-glycerol 3-phosphate | cytosol | - | A0A2K3DIF0 | -
diacylglycerol kinase (18:0/18:1(9Z)) (No2) | 1.2077e-05 prot_A0A2K3DJB5 + pmet_DAGK1801819Z => ADP + H+ + 1-octadecanoyl,2-(9Z)-octadecenoyl-sn-glycerol 3-phosphate | cytosol | - | A0A2K3DJB5 | -
triacylglycerol acylhydrolase (18:0/18:1(9Z)/18:4(5Z,9Z,12Z,15Z)) (No2) | 2.7778e-07 prot_A0A2K3DV73 + pmet_TAGAH1801819Z1845Z9Z12Z15Z => 1,2-Diacyl-sn-glycerol (1-octadecanoyl,2-(9Z)-octadecenoyl, 18:0/18:1(9Z)) + coniferonic acid (18:4(5Z,9Z,12Z,15Z)) | cytosol | - | A0A2K3DV73 | -
triacylglycerol acylhydrolase (18:0/18:1(9Z)/18:4(5Z,9Z,12Z,15Z)) (No3) | 2.7778e-07 prot_A0A2K3CX99 + pmet_TAGAH1801819Z1845Z9Z12Z15Z => 1,2-Diacyl-sn-glycerol (1-octadecanoyl,2-(9Z)-octadecenoyl, 18:0/18:1(9Z)) + coniferonic acid (18:4(5Z,9Z,12Z,15Z)) | cytosol | - | A0A2K3CX99 | -
triacylglycerol acylhydrolase (18:0/18:1(9Z)/18:4(5Z,9Z,12Z,15Z)) (No4) | 2.7778e-07 prot_A0A2K3CXJ3 + pmet_TAGAH1801819Z1845Z9Z12Z15Z => 1,2-Diacyl-sn-glycerol (1-octadecanoyl,2-(9Z)-octadecenoyl, 18:0/18:1(9Z)) + coniferonic acid (18:4(5Z,9Z,12Z,15Z)) | cytosol | - | A0A2K3CXJ3 | -
triacylglycerol acylhydrolase (18:0/18:1(9Z)/18:4(5Z,9Z,12Z,15Z)) (No5) | 2.7778e-07 prot_A8J056 + pmet_TAGAH1801819Z1845Z9Z12Z15Z => 1,2-Diacyl-sn-glycerol (1-octadecanoyl,2-(9Z)-octadecenoyl, 18:0/18:1(9Z)) + coniferonic acid (18:4(5Z,9Z,12Z,15Z)) | cytosol | - | A8J056 | -
triacylglycerol acylhydrolase (18:0/18:1(9Z)/18:4(5Z,9Z,12Z,15Z)) (No6) | 2.7778e-07 prot_A0A2K3DYG4 + pmet_TAGAH1801819Z1845Z9Z12Z15Z => 1,2-Diacyl-sn-glycerol (1-octadecanoyl,2-(9Z)-octadecenoyl, 18:0/18:1(9Z)) + coniferonic acid (18:4(5Z,9Z,12Z,15Z)) | cytosol | - | A0A2K3DYG4 | -
triacylglycerol acylhydrolase (18:0/18:1(9Z)/18:4(5Z,9Z,12Z,15Z)) (No7) | 2.7778e-07 prot_A0A2K3DSP4 + pmet_TAGAH1801819Z1845Z9Z12Z15Z => 1,2-Diacyl-sn-glycerol (1-octadecanoyl,2-(9Z)-octadecenoyl, 18:0/18:1(9Z)) + coniferonic acid (18:4(5Z,9Z,12Z,15Z)) | cytosol | - | A0A2K3DSP4 | -
triacylglycerol acylhydrolase (18:0/18:1(9Z)/18:4(5Z,9Z,12Z,15Z)) (No8) | 2.7778e-07 prot_A0A2K3DNL2 + pmet_TAGAH1801819Z1845Z9Z12Z15Z => 1,2-Diacyl-sn-glycerol (1-octadecanoyl,2-(9Z)-octadecenoyl, 18:0/18:1(9Z)) + coniferonic acid (18:4(5Z,9Z,12Z,15Z)) | cytosol | - | A0A2K3DNL2 | -
triacylglycerol acylhydrolase (18:0/18:1(9Z)/18:4(5Z,9Z,12Z,15Z)) (No9) | 2.7778e-07 prot_A0A2K3DJA9 + pmet_TAGAH1801819Z1845Z9Z12Z15Z => 1,2-Diacyl-sn-glycerol (1-octadecanoyl,2-(9Z)-octadecenoyl, 18:0/18:1(9Z)) + coniferonic acid (18:4(5Z,9Z,12Z,15Z)) | cytosol | - | A0A2K3DJA9 | -
triacylglycerol acylhydrolase (18:0/18:1(9Z)/18:4(5Z,9Z,12Z,15Z)) (No10) | 2.7778e-07 prot_A0A2K3D712 + pmet_TAGAH1801819Z1845Z9Z12Z15Z => 1,2-Diacyl-sn-glycerol (1-octadecanoyl,2-(9Z)-octadecenoyl, 18:0/18:1(9Z)) + coniferonic acid (18:4(5Z,9Z,12Z,15Z)) | cytosol | - | A0A2K3D712 | -
triacylglycerol acylhydrolase (18:0/18:1(9Z)/18:4(5Z,9Z,12Z,15Z)) (No11) | 2.7778e-07 prot_A0A2K3D710 + pmet_TAGAH1801819Z1845Z9Z12Z15Z => 1,2-Diacyl-sn-glycerol (1-octadecanoyl,2-(9Z)-octadecenoyl, 18:0/18:1(9Z)) + coniferonic acid (18:4(5Z,9Z,12Z,15Z)) | cytosol | - | A0A2K3D710 | -
triacylglycerol acylhydrolase (18:0/18:1(9Z)/18:4(5Z,9Z,12Z,15Z)) (No12) | 2.7778e-07 prot_A0A2K3D3D3 + pmet_TAGAH1801819Z1845Z9Z12Z15Z => 1,2-Diacyl-sn-glycerol (1-octadecanoyl,2-(9Z)-octadecenoyl, 18:0/18:1(9Z)) + coniferonic acid (18:4(5Z,9Z,12Z,15Z)) | cytosol | - | A0A2K3D3D3 | -
triacylglycerol acylhydrolase (18:0/18:1(9Z)/18:4(5Z,9Z,12Z,15Z)) (No13) | 2.7778e-07 prot_A0A2K3CNS0 + pmet_TAGAH1801819Z1845Z9Z12Z15Z => 1,2-Diacyl-sn-glycerol (1-octadecanoyl,2-(9Z)-octadecenoyl, 18:0/18:1(9Z)) + coniferonic acid (18:4(5Z,9Z,12Z,15Z)) | cytosol | - | A0A2K3CNS0 | -
triacylglycerol acylhydrolase (18:0/18:1(9Z)/18:4(5Z,9Z,12Z,15Z)) (No14) | 2.7778e-07 prot_A0A2K3CNU4 + pmet_TAGAH1801819Z1845Z9Z12Z15Z => 1,2-Diacyl-sn-glycerol (1-octadecanoyl,2-(9Z)-octadecenoyl, 18:0/18:1(9Z)) + coniferonic acid (18:4(5Z,9Z,12Z,15Z)) | cytosol | - | A0A2K3CNU4 | -
triacylglycerol acylhydrolase (18:0/18:1(9Z)/18:4(5Z,9Z,12Z,15Z)) (No15) | 2.7778e-07 prot_A0A2K3DJ66 + pmet_TAGAH1801819Z1845Z9Z12Z15Z => 1,2-Diacyl-sn-glycerol (1-octadecanoyl,2-(9Z)-octadecenoyl, 18:0/18:1(9Z)) + coniferonic acid (18:4(5Z,9Z,12Z,15Z)) | cytosol | - | A0A2K3DJ66 | -
acyl-CoA: diacylglycerol acyltransferase (18:4(5Z,9Z,12Z,15Z)) (No2) | 7.1408e-08 prot_R9YW17 + pmet_ACOADAGAT1801819Z1845Z9Z12Z15Z => Coenzyme A + Triacylglycerol (18:0/18:1(9Z)/18:4(5Z,9Z,12Z,15Z)) | cytosol | - | R9YW17 | -
acyl-CoA: diacylglycerol acyltransferase (18:4(5Z,9Z,12Z,15Z)) (No3) | 7.1408e-08 prot_A8IXB2 + pmet_ACOADAGAT1801819Z1845Z9Z12Z15Z => Coenzyme A + Triacylglycerol (18:0/18:1(9Z)/18:4(5Z,9Z,12Z,15Z)) | cytosol | - | A8IXB2 | -
acyl-CoA: diacylglycerol acyltransferase (18:4(5Z,9Z,12Z,15Z)) (No4) | 7.1408e-08 prot_A8J110 + pmet_ACOADAGAT1801819Z1845Z9Z12Z15Z => Coenzyme A + Triacylglycerol (18:0/18:1(9Z)/18:4(5Z,9Z,12Z,15Z)) | cytosol | - | A8J110 | -
acyl-CoA: diacylglycerol acyltransferase (18:4(5Z,9Z,12Z,15Z)) (No5) | 7.1408e-08 prot_A8INZ7 + pmet_ACOADAGAT1801819Z1845Z9Z12Z15Z => Coenzyme A + Triacylglycerol (18:0/18:1(9Z)/18:4(5Z,9Z,12Z,15Z)) | cytosol | - | A8INZ7 | -
acyl-CoA: diacylglycerol acyltransferase (18:4(5Z,9Z,12Z,15Z)) (No6) | 7.1408e-08 prot_A0A2K3E0F5 + pmet_ACOADAGAT1801819Z1845Z9Z12Z15Z => Coenzyme A + Triacylglycerol (18:0/18:1(9Z)/18:4(5Z,9Z,12Z,15Z)) | cytosol | - | A0A2K3E0F5 | -
triacylglycerol acylhydrolase (18:0/18:1(9Z)/18:3(5Z,9Z,12Z)) (No2) | 2.7778e-07 prot_A0A2K3DV73 + pmet_TAGAH1801819Z1835Z9Z12Z => 1,2-Diacyl-sn-glycerol (1-octadecanoyl,2-(9Z)-octadecenoyl, 18:0/18:1(9Z)) + H+ + pinolenic acid (18:3(5Z,9Z,12Z)) | cytosol | - | A0A2K3DV73 | -
triacylglycerol acylhydrolase (18:0/18:1(9Z)/18:3(5Z,9Z,12Z)) (No3) | 2.7778e-07 prot_A0A2K3CX99 + pmet_TAGAH1801819Z1835Z9Z12Z => 1,2-Diacyl-sn-glycerol (1-octadecanoyl,2-(9Z)-octadecenoyl, 18:0/18:1(9Z)) + H+ + pinolenic acid (18:3(5Z,9Z,12Z)) | cytosol | - | A0A2K3CX99 | -
triacylglycerol acylhydrolase (18:0/18:1(9Z)/18:3(5Z,9Z,12Z)) (No4) | 2.7778e-07 prot_A0A2K3CXJ3 + pmet_TAGAH1801819Z1835Z9Z12Z => 1,2-Diacyl-sn-glycerol (1-octadecanoyl,2-(9Z)-octadecenoyl, 18:0/18:1(9Z)) + H+ + pinolenic acid (18:3(5Z,9Z,12Z)) | cytosol | - | A0A2K3CXJ3 | -
triacylglycerol acylhydrolase (18:0/18:1(9Z)/18:3(5Z,9Z,12Z)) (No5) | 2.7778e-07 prot_A8J056 + pmet_TAGAH1801819Z1835Z9Z12Z => 1,2-Diacyl-sn-glycerol (1-octadecanoyl,2-(9Z)-octadecenoyl, 18:0/18:1(9Z)) + H+ + pinolenic acid (18:3(5Z,9Z,12Z)) | cytosol | - | A8J056 | -
triacylglycerol acylhydrolase (18:0/18:1(9Z)/18:3(5Z,9Z,12Z)) (No6) | 2.7778e-07 prot_A0A2K3DYG4 + pmet_TAGAH1801819Z1835Z9Z12Z => 1,2-Diacyl-sn-glycerol (1-octadecanoyl,2-(9Z)-octadecenoyl, 18:0/18:1(9Z)) + H+ + pinolenic acid (18:3(5Z,9Z,12Z)) | cytosol | - | A0A2K3DYG4 | -
triacylglycerol acylhydrolase (18:0/18:1(9Z)/18:3(5Z,9Z,12Z)) (No7) | 2.7778e-07 prot_A0A2K3DSP4 + pmet_TAGAH1801819Z1835Z9Z12Z => 1,2-Diacyl-sn-glycerol (1-octadecanoyl,2-(9Z)-octadecenoyl, 18:0/18:1(9Z)) + H+ + pinolenic acid (18:3(5Z,9Z,12Z)) | cytosol | - | A0A2K3DSP4 | -
triacylglycerol acylhydrolase (18:0/18:1(9Z)/18:3(5Z,9Z,12Z)) (No8) | 2.7778e-07 prot_A0A2K3DNL2 + pmet_TAGAH1801819Z1835Z9Z12Z => 1,2-Diacyl-sn-glycerol (1-octadecanoyl,2-(9Z)-octadecenoyl, 18:0/18:1(9Z)) + H+ + pinolenic acid (18:3(5Z,9Z,12Z)) | cytosol | - | A0A2K3DNL2 | -
triacylglycerol acylhydrolase (18:0/18:1(9Z)/18:3(5Z,9Z,12Z)) (No9) | 2.7778e-07 prot_A0A2K3DJA9 + pmet_TAGAH1801819Z1835Z9Z12Z => 1,2-Diacyl-sn-glycerol (1-octadecanoyl,2-(9Z)-octadecenoyl, 18:0/18:1(9Z)) + H+ + pinolenic acid (18:3(5Z,9Z,12Z)) | cytosol | - | A0A2K3DJA9 | -
triacylglycerol acylhydrolase (18:0/18:1(9Z)/18:3(5Z,9Z,12Z)) (No10) | 2.7778e-07 prot_A0A2K3D712 + pmet_TAGAH1801819Z1835Z9Z12Z => 1,2-Diacyl-sn-glycerol (1-octadecanoyl,2-(9Z)-octadecenoyl, 18:0/18:1(9Z)) + H+ + pinolenic acid (18:3(5Z,9Z,12Z)) | cytosol | - | A0A2K3D712 | -
triacylglycerol acylhydrolase (18:0/18:1(9Z)/18:3(5Z,9Z,12Z)) (No11) | 2.7778e-07 prot_A0A2K3D710 + pmet_TAGAH1801819Z1835Z9Z12Z => 1,2-Diacyl-sn-glycerol (1-octadecanoyl,2-(9Z)-octadecenoyl, 18:0/18:1(9Z)) + H+ + pinolenic acid (18:3(5Z,9Z,12Z)) | cytosol | - | A0A2K3D710 | -
triacylglycerol acylhydrolase (18:0/18:1(9Z)/18:3(5Z,9Z,12Z)) (No12) | 2.7778e-07 prot_A0A2K3D3D3 + pmet_TAGAH1801819Z1835Z9Z12Z => 1,2-Diacyl-sn-glycerol (1-octadecanoyl,2-(9Z)-octadecenoyl, 18:0/18:1(9Z)) + H+ + pinolenic acid (18:3(5Z,9Z,12Z)) | cytosol | - | A0A2K3D3D3 | -
triacylglycerol acylhydrolase (18:0/18:1(9Z)/18:3(5Z,9Z,12Z)) (No13) | 2.7778e-07 prot_A0A2K3CNS0 + pmet_TAGAH1801819Z1835Z9Z12Z => 1,2-Diacyl-sn-glycerol (1-octadecanoyl,2-(9Z)-octadecenoyl, 18:0/18:1(9Z)) + H+ + pinolenic acid (18:3(5Z,9Z,12Z)) | cytosol | - | A0A2K3CNS0 | -
triacylglycerol acylhydrolase (18:0/18:1(9Z)/18:3(5Z,9Z,12Z)) (No14) | 2.7778e-07 prot_A0A2K3CNU4 + pmet_TAGAH1801819Z1835Z9Z12Z => 1,2-Diacyl-sn-glycerol (1-octadecanoyl,2-(9Z)-octadecenoyl, 18:0/18:1(9Z)) + H+ + pinolenic acid (18:3(5Z,9Z,12Z)) | cytosol | - | A0A2K3CNU4 | -
triacylglycerol acylhydrolase (18:0/18:1(9Z)/18:3(5Z,9Z,12Z)) (No15) | 2.7778e-07 prot_A0A2K3DJ66 + pmet_TAGAH1801819Z1835Z9Z12Z => 1,2-Diacyl-sn-glycerol (1-octadecanoyl,2-(9Z)-octadecenoyl, 18:0/18:1(9Z)) + H+ + pinolenic acid (18:3(5Z,9Z,12Z)) | cytosol | - | A0A2K3DJ66 | -
acyl-CoA: diacylglycerol acyltransferase (18:3(5Z,9Z,12Z)) (No2) | 7.1408e-08 prot_R9YW17 + pmet_ACOADAGAT1801819Z1835Z9Z12Z => Coenzyme A + Triacylglycerol (18:0/18:1(9Z)/18:3(5Z,9Z,12Z)) | cytosol | - | R9YW17 | -
acyl-CoA: diacylglycerol acyltransferase (18:3(5Z,9Z,12Z)) (No3) | 7.1408e-08 prot_A8IXB2 + pmet_ACOADAGAT1801819Z1835Z9Z12Z => Coenzyme A + Triacylglycerol (18:0/18:1(9Z)/18:3(5Z,9Z,12Z)) | cytosol | - | A8IXB2 | -
acyl-CoA: diacylglycerol acyltransferase (18:3(5Z,9Z,12Z)) (No4) | 7.1408e-08 prot_A8J110 + pmet_ACOADAGAT1801819Z1835Z9Z12Z => Coenzyme A + Triacylglycerol (18:0/18:1(9Z)/18:3(5Z,9Z,12Z)) | cytosol | - | A8J110 | -
acyl-CoA: diacylglycerol acyltransferase (18:3(5Z,9Z,12Z)) (No5) | 7.1408e-08 prot_A8INZ7 + pmet_ACOADAGAT1801819Z1835Z9Z12Z => Coenzyme A + Triacylglycerol (18:0/18:1(9Z)/18:3(5Z,9Z,12Z)) | cytosol | - | A8INZ7 | -
acyl-CoA: diacylglycerol acyltransferase (18:3(5Z,9Z,12Z)) (No6) | 7.1408e-08 prot_A0A2K3E0F5 + pmet_ACOADAGAT1801819Z1835Z9Z12Z => Coenzyme A + Triacylglycerol (18:0/18:1(9Z)/18:3(5Z,9Z,12Z)) | cytosol | - | A0A2K3E0F5 | -
triacylglycerol acylhydrolase (18:0/18:1(9Z)/18:0) (No2) | 2.7778e-07 prot_A0A2K3DV73 + pmet_TAGAH1801819Z180 => 1,2-Diacyl-sn-glycerol (1-octadecanoyl,2-(9Z)-octadecenoyl, 18:0/18:1(9Z)) + H+ + octadecanoate (n-C18:0) | cytosol | - | A0A2K3DV73 | -
triacylglycerol acylhydrolase (18:0/18:1(9Z)/18:0) (No3) | 2.7778e-07 prot_A0A2K3CX99 + pmet_TAGAH1801819Z180 => 1,2-Diacyl-sn-glycerol (1-octadecanoyl,2-(9Z)-octadecenoyl, 18:0/18:1(9Z)) + H+ + octadecanoate (n-C18:0) | cytosol | - | A0A2K3CX99 | -
triacylglycerol acylhydrolase (18:0/18:1(9Z)/18:0) (No4) | 2.7778e-07 prot_A0A2K3CXJ3 + pmet_TAGAH1801819Z180 => 1,2-Diacyl-sn-glycerol (1-octadecanoyl,2-(9Z)-octadecenoyl, 18:0/18:1(9Z)) + H+ + octadecanoate (n-C18:0) | cytosol | - | A0A2K3CXJ3 | -
triacylglycerol acylhydrolase (18:0/18:1(9Z)/18:0) (No5) | 2.7778e-07 prot_A8J056 + pmet_TAGAH1801819Z180 => 1,2-Diacyl-sn-glycerol (1-octadecanoyl,2-(9Z)-octadecenoyl, 18:0/18:1(9Z)) + H+ + octadecanoate (n-C18:0) | cytosol | - | A8J056 | -
triacylglycerol acylhydrolase (18:0/18:1(9Z)/18:0) (No6) | 2.7778e-07 prot_A0A2K3DYG4 + pmet_TAGAH1801819Z180 => 1,2-Diacyl-sn-glycerol (1-octadecanoyl,2-(9Z)-octadecenoyl, 18:0/18:1(9Z)) + H+ + octadecanoate (n-C18:0) | cytosol | - | A0A2K3DYG4 | -
triacylglycerol acylhydrolase (18:0/18:1(9Z)/18:0) (No7) | 2.7778e-07 prot_A0A2K3DSP4 + pmet_TAGAH1801819Z180 => 1,2-Diacyl-sn-glycerol (1-octadecanoyl,2-(9Z)-octadecenoyl, 18:0/18:1(9Z)) + H+ + octadecanoate (n-C18:0) | cytosol | - | A0A2K3DSP4 | -
triacylglycerol acylhydrolase (18:0/18:1(9Z)/18:0) (No8) | 2.7778e-07 prot_A0A2K3DNL2 + pmet_TAGAH1801819Z180 => 1,2-Diacyl-sn-glycerol (1-octadecanoyl,2-(9Z)-octadecenoyl, 18:0/18:1(9Z)) + H+ + octadecanoate (n-C18:0) | cytosol | - | A0A2K3DNL2 | -
triacylglycerol acylhydrolase (18:0/18:1(9Z)/18:0) (No9) | 2.7778e-07 prot_A0A2K3DJA9 + pmet_TAGAH1801819Z180 => 1,2-Diacyl-sn-glycerol (1-octadecanoyl,2-(9Z)-octadecenoyl, 18:0/18:1(9Z)) + H+ + octadecanoate (n-C18:0) | cytosol | - | A0A2K3DJA9 | -
triacylglycerol acylhydrolase (18:0/18:1(9Z)/18:0) (No10) | 2.7778e-07 prot_A0A2K3D712 + pmet_TAGAH1801819Z180 => 1,2-Diacyl-sn-glycerol (1-octadecanoyl,2-(9Z)-octadecenoyl, 18:0/18:1(9Z)) + H+ + octadecanoate (n-C18:0) | cytosol | - | A0A2K3D712 | -
triacylglycerol acylhydrolase (18:0/18:1(9Z)/18:0) (No11) | 2.7778e-07 prot_A0A2K3D710 + pmet_TAGAH1801819Z180 => 1,2-Diacyl-sn-glycerol (1-octadecanoyl,2-(9Z)-octadecenoyl, 18:0/18:1(9Z)) + H+ + octadecanoate (n-C18:0) | cytosol | - | A0A2K3D710 | -
triacylglycerol acylhydrolase (18:0/18:1(9Z)/18:0) (No12) | 2.7778e-07 prot_A0A2K3D3D3 + pmet_TAGAH1801819Z180 => 1,2-Diacyl-sn-glycerol (1-octadecanoyl,2-(9Z)-octadecenoyl, 18:0/18:1(9Z)) + H+ + octadecanoate (n-C18:0) | cytosol | - | A0A2K3D3D3 | -
triacylglycerol acylhydrolase (18:0/18:1(9Z)/18:0) (No13) | 2.7778e-07 prot_A0A2K3CNS0 + pmet_TAGAH1801819Z180 => 1,2-Diacyl-sn-glycerol (1-octadecanoyl,2-(9Z)-octadecenoyl, 18:0/18:1(9Z)) + H+ + octadecanoate (n-C18:0) | cytosol | - | A0A2K3CNS0 | -